Glyoxylate Metabolism in Escherichia coli str. K-12 substr. MG1655
Subsystem of iML1515_old (hongzhonglu/AlphaGEM), a genome-scale metabolic model of Escherichia coli str. K-12 substr. MG1655. It holds 5 reactions and 4 genes.

- ATP + (R)-Glycerate -> H+ + ADP + 3-Phospho-D-glycerate in the cytosol. glycerate kinase (EC 2.7.1.31), encoded by glxK [b0514].
- H2O + dehydroglycine + H+ -> Glyoxylate + Ammonium in the cytosol. Dehydroglycine Hydratase, spontaneous (no gene).
- 2 Glyoxylate + H+ -> CO2 + 2-Hydroxy-3-oxopropanoate in the cytosol. glyoxalate carboligase (EC 4.1.1.47), encoded by gcl [b0507].
- Nicotinamide adenine dinucleotide - reduced + Glyoxylate + H+ -> Glycolate + Nicotinamide adenine dinucleotide in the cytosol. Glycolate dehydrogenase (NAD) (EC 1.1.1.26, 1.1.1.29, 1.1.1.79), encoded by ghrB [b3553] or ghrA [b1033].
- Glyoxylate + Nicotinamide adenine dinucleotide phosphate - reduced + H+ -> Glycolate + Nicotinamide adenine dinucleotide phosphate in the cytosol. Glycolate dehydrogenase (NADP) (EC 1.1.1.79), encoded by ghrA [b1033] or ghrB [b3553].

Genes: gcl, ghrB, ghrA, glxK